One subsystem of workspaceTestingODEs26thAug (franciscozorrilla/Chalmers-iGEM2018), a genome-scale metabolic model of an organism or community that the file does not name: 4 reactions.
The model file names no subsystems; reactions are grouped by the subsystem or pathway that their identifiers have in BiGG, VMH, KEGG or MetaCyc, so a group may be only a fragment of its pathway.

- D-Fructose 1,6-bisphosphate + NAD+ <-> NADH + 4-ketofructose 1,6-bisphosphate in the system. fructose-bisphosphate oxidase, no gene assigned.
- 4-ketofructose 1,6-bisphosphate <-> Phosphate + 4,5-diketo-6-deoxyfructose 1-phosphate in the system. 4-ketofructose 1,6-bisphosphate phosphatase, no gene assigned.
- NADH + 4,5-diketo-6-deoxyfructose 1-phosphate <-> NAD+ + 6-deoxy-5-ketofructose 1-phosphate in the system. 6-deoxy-5-ketofructose 1-phosphate synthase, no gene assigned.
- NADH + 6-deoxy-5-ketofructose 1-phosphate <-> 6-deoxy-5-ketomannitol 1-phosphate + NAD+ in the system. 6-deoxy-5-ketofructose 1-phosphate reductase, no gene assigned.

Subsystem: Tyrosine, Tryptophan, and Phenylalanine Metabolism